A KEGG organism pathway
Organism: Bradyrhizobium genosp. L (Prokaryotes > Bacteria > Alphaproteobacteria > Bradyrhizobium) (part 2 of 3)
Derived from the reference map by orthology, which does not show that the pathway is active here.

Further reactions:
5,10-Methylenetetrahydrofolate <=> 5-Methyltetrahydrofolate. 5-Methyltetrahydrofolate + NAD+ <=> 5,10-Methylenetetrahydrofolate + NADH + H+ (R07168, EC 1.5.1.54). Catalysed by methylenetetrahydrofolate reductase (NADH): metF (IC762_32340).
(2R)-3-Sulfolactate <=> 3-Sulfopyruvate. (2R)-3-Sulfolactate + NAD+ <=> 3-Sulfopyruvate + NADH + H+ (R07136, EC 1.1.1.37). Catalysed by malate dehydrogenase: mdh.
D-Galactonate <=> 2-Dehydro-3-deoxy-D-galactonate. D-Galactonate <=> 2-Dehydro-3-deoxy-D-galactonate + H2O (R03033, EC 4.2.1.6). Catalysed by galactonate dehydratase: IC762_19340.
L-Aspartate <=> 4-Phospho-L-aspartate. ATP + L-Aspartate <=> ADP + 4-Phospho-L-aspartate (R00480, EC 2.7.2.4). Catalysed by aspartate kinase: IC762_03060.
4-Phospho-L-aspartate <=> L-Aspartate 4-semialdehyde. L-Aspartate 4-semialdehyde + Orthophosphate + NADP+ <=> 4-Phospho-L-aspartate + NADPH + H+ (R02291, EC 1.2.1.11). Catalysed by aspartate-semialdehyde dehydrogenase: IC762_01670, IC762_19015.
2-Hydroxy-5-carboxymethylmuconate semialdehyde <=> 5-Carboxymethyl-2-hydroxymuconate. 2-Hydroxy-5-carboxymethylmuconate semialdehyde + NAD+ + H2O <=> 5-Carboxymethyl-2-hydroxymuconate + NADH + H+ (R04418, EC 1.2.1.60). Catalysed by 5-carboxymethyl-2-hydroxymuconic-semialdehyde dehydrogenase: hpaE (IC762_11575).
5-Carboxymethyl-2-hydroxymuconate <=> 5-Carboxy-2-oxohept-3-enedioate (R04379, EC 5.3.3.10). Catalysed by 5-carboxymethyl-2-hydroxymuconate isomerase: IC762_11580.
p-Cumate <=> cis-2,3-Dihydroxy-2,3-dihydro-p-cumate. p-Cumate + Oxygen + NADH + H+ <=> cis-2,3-Dihydroxy-2,3-dihydro-p-cumate + NAD+ (R05247, EC 1.14.12.25). Catalysed by p-cumate 2,3-dioxygenase subunit alpha: IC762_14175; p-cumate 2,3-dioxygenase subunit beta: IC762_14180.
cis-2,3-Dihydroxy-2,3-dihydro-p-cumate <=> 2,3-Dihydroxy-p-cumate. cis-2,3-Dihydroxy-2,3-dihydro-p-cumate + NAD+ <=> 2,3-Dihydroxy-p-cumate + NADH + H+ (R05240, EC 1.3.1.58). Catalysed by 2,3-dihydroxy-2,3-dihydro-p-cumate dehydrogenase: IC762_14185.
2,3-Dihydroxy-p-cumate <=> 2-Hydroxy-3-carboxy-6-oxo-7-methylocta-2,4-dienoate. 2,3-Dihydroxy-p-cumate + Oxygen <=> 2-Hydroxy-3-carboxy-6-oxo-7-methylocta-2,4-dienoate (R05248, EC 1.13.11.-). Catalysed by 2,3-dihydroxy-p-cumate/2,3-dihydroxybenzoate 3,4-dioxygenase: IC762_14195, IC762_14200, IC762_30575, IC762_30580.
3-Oxopropanoate <=> Acetyl-CoA. 3-Oxopropanoate + CoA + NAD+ <=> Acetyl-CoA + CO2 + NADH + H+ (R00705, EC 1.2.1.18, 1.2.1.27). Catalysed by malonate-semialdehyde dehydrogenase (acetylating) / methylmalonate-semialdehyde dehydrogenase: IC762_15260.
3-Oxopropanoate <=> Acetyl-CoA. 3-Oxopropanoate + CoA + NADP+ <=> Acetyl-CoA + CO2 + NADPH + H+ (R00706, EC 1.2.1.18). Catalysed by malonate-semialdehyde dehydrogenase (acetylating) / methylmalonate-semialdehyde dehydrogenase: IC762_15260.
Oxaloacetate <=> Phosphoenolpyruvate. ATP + Oxaloacetate <=> ADP + Phosphoenolpyruvate + CO2 (R00341, EC 4.1.1.49). Catalysed by phosphoenolpyruvate carboxykinase (ATP): IC762_32750.
Methanol <=> Formaldehyde. Methanol + 2 Ferricytochrome cL <=> Formaldehyde + 2 Ferrocytochrome cL + 2 H+ (R01146, EC 1.1.2.10). Catalysed by lanthanide-dependent methanol dehydrogenase: IC762_25695.
Thiosulfate <=> Sulfate. Thiosulfate + 5 H2O + 8 Ferricytochrome c <=> 2 Sulfate + 8 Ferrocytochrome c + 10 H+ (R10151). Catalysed by L-cysteine S-thiosulfotransferase: soxA (IC762_10275), soxA (IC762_34550); L-cysteine S-thiosulfotransferase: soxX (IC762_10290), soxX (IC762_34535); S-sulfosulfanyl-L-cysteine sulfohydrolase: soxB (IC762_34560); sulfane dehydrogenase subunit SoxC: soxC (IC762_14870); sulfur-oxidizing protein SoxY: IC762_10285, IC762_25775, soxY (IC762_34540); sulfur-oxidizing protein SoxZ: soxZ (IC762_10280), soxZ (IC762_34545); S-disulfanyl-L-cysteine oxidoreductase SoxD: IC762_14875.
Hydrogen sulfide <=> Sulfur. Hydrogen sulfide + 2 Ferricytochrome c <=> Sulfur + 2 Ferrocytochrome c + 2 H+ (R09499, EC 1.8.2.3). Catalysed by sulfide dehydrogenase [flavocytochrome c] flavoprotein chain: IC762_10295.
Acetaldehyde <=> Acetate. Acetaldehyde + NAD+ + H2O <=> Acetate + NADH + H+ (R00710, EC 1.2.1.3). Catalysed by aldehyde dehydrogenase (NAD+): IC762_05995, IC762_10590, IC762_10650, IC762_20470, IC762_25955.
Acetaldehyde <=> Acetate. Acetaldehyde + NADP+ + H2O <=> Acetate + NADPH + H+ (R00711, EC 1.2.1.-). Catalysed by aldehyde dehydrogenase: IC762_23170.
Glycolate <=> Glyoxylate. Glycolate + NADP+ <=> Glyoxylate + NADPH + H+ (R00465, EC 1.1.1.79). Catalysed by glyoxylate/hydroxypyruvate reductase: IC762_05340, IC762_08055.
Glycolate <=> Glyoxylate. Glycolate + Oxygen <=> Glyoxylate + Hydrogen peroxide (R00475, EC 1.1.3.15). Catalysed by glycolate dehydrogenase FAD-linked subunit: IC762_06340; glycolate dehydrogenase FAD-binding subunit: IC762_06360; glycolate dehydrogenase iron-sulfur subunit: glcF (IC762_06365).
Glycolate <=> Glyoxylate. Glycolate + Acceptor <=> Glyoxylate + Reduced acceptor (R00476, EC 1.1.99.14). Catalysed by glycolate dehydrogenase FAD-linked subunit: IC762_06340; glycolate dehydrogenase FAD-binding subunit: IC762_06360; glycolate dehydrogenase iron-sulfur subunit: glcF.
Glycolate <=> Glyoxylate. Glycolate + NAD+ <=> Glyoxylate + NADH + H+ (R00717, EC 1.1.1.26). Catalysed by glyoxylate reductase: IC762_00275.
Fumarate + Acetoacetate <=> 4-Fumarylacetoacetate. Acetoacetate + Fumarate <=> 4-Fumarylacetoacetate + H2O (R01364, EC 3.7.1.2). Catalysed by fumarylacetoacetase: fahA (IC762_02495), fahA (IC762_03620).
(S)-Malate <=> Glyoxylate. (S)-Malate + CoA <=> Acetyl-CoA + H2O + Glyoxylate (R00472, EC 2.3.3.9). Catalysed by malate synthase: IC762_31975.
Pyruvate <=> Phosphoenolpyruvate. ATP + Pyruvate <=> ADP + Phosphoenolpyruvate (R00200, EC 2.7.1.40). Catalysed by pyruvate kinase: pyk (IC762_31130).
Pyruvate <=> Acetyl-CoA. Pyruvate + CoA + NAD+ <=> Acetyl-CoA + CO2 + NADH + H+ (R00209, EC 1.2.1.104). Catalysed by pyruvate dehydrogenase E1 component subunit alpha: pdhA (IC762_19415); pyruvate dehydrogenase E1 component subunit beta: IC762_19410; pyruvate dehydrogenase E1 component: mdeB (IC762_04895), IC762_10645; dihydrolipoyl dehydrogenase: IC762_01965, lpdA (IC762_04905), lpdA (IC762_19390); pyruvate dehydrogenase E2 component (dihydrolipoyllysine-residue acetyltransferase): IC762_04900, IC762_19400.
Pyruvate + Succinate semialdehyde <=> 2,4-Dihydroxyhept-2-enedioate. Succinate semialdehyde + Pyruvate <=> 2,4-Dihydroxyhept-2-enedioate (R01647, EC 4.1.2.52). Catalysed by 4-hydroxy-2-oxoheptanedioate aldolase: IC762_11625, IC762_23550.
Succinate semialdehyde <=> Succinate. Succinate semialdehyde + NAD+ + H2O <=> Succinate + NADH + H+ (R00713, EC 1.2.1.16). Catalysed by succinate-semialdehyde dehydrogenase / glutarate-semialdehyde dehydrogenase: IC762_00105.
Succinate semialdehyde <=> Succinate. Succinate semialdehyde + NADP+ + H2O <=> Succinate + NADPH + H+ (R00714, EC 1.2.1.16, 1.2.1.79). Catalysed by succinate-semialdehyde dehydrogenase / glutarate-semialdehyde dehydrogenase: IC762_00105.
(S)-3-Hydroxybutanoyl-CoA <=> Acetoacetyl-CoA. (S)-3-Hydroxybutanoyl-CoA + NADP+ <=> Acetoacetyl-CoA + NADPH + H+ (R01976, EC 1.1.1.157). Catalysed by 3-hydroxybutyryl-CoA dehydrogenase: IC762_13800, IC762_18895, IC762_31665.
4-Methylcatechol <=> 3-Methyl-cis,cis-hexadienedioate. 4-Methylcatechol + Oxygen <=> 3-Methyl-cis,cis-hexadienedioate (R05299, EC 1.13.11.1). Catalysed by catechol 1,2-dioxygenase: IC762_14350.
3-Methyl-cis,cis-hexadienedioate <=> 3-Methylmuconolactone (R09229, EC 5.5.1.1). Catalysed by muconate cycloisomerase: IC762_14345.
Adipyl-CoA <=> 5-Carboxy-2-pentenoyl-CoA. Adipyl-CoA + FAD <=> 5-Carboxy-2-pentenoyl-CoA + FADH2 (R06943, EC 1.3.99.-). Catalysed by acyl-CoA dehydrogenase: IC762_31310.
L-Glutamate <=> L-Glutamine. 2 L-Glutamate + NADP+ <=> L-Glutamine + 2-Oxoglutarate + NADPH + H+ (R00114, EC 1.4.1.13). Catalysed by glutamate synthase (NADPH) large chain: gltB; glutamate synthase (NADPH) small chain: IC762_05595.
2-Oxoglutarate <=> Succinyl-CoA. 2-Oxoglutarate + CoA + NAD+ <=> Succinyl-CoA + CO2 + NADH + H+ (R08549, EC 1.2.1.105). Catalysed by 2-oxoglutarate dehydrogenase E1 component: IC762_01950; dihydrolipoyl dehydrogenase: IC762_01965, lpdA; 2-oxoglutarate dehydrogenase E2 component (dihydrolipoamide succinyltransferase): odhB (IC762_01955).
L-Glutamate <=> L-Glutamyl-tRNA(Glu). tRNA(Glu) + L-Glutamate + ATP <=> L-Glutamyl-tRNA(Glu) + Diphosphate + AMP (R05578, EC 6.1.1.17). Catalysed by glutamyl-tRNA synthetase: IC762_19725.
(S)-4-Amino-5-oxopentanoate <=> 5-Aminolevulinate. 5-Aminolevulinate <=> (S)-4-Amino-5-oxopentanoate (R02272, EC 5.4.3.8). Catalysed by glutamate-1-semialdehyde 2,1-aminomutase: IC762_24825, IC762_26950.
5-Aminolevulinate <=> Porphobilinogen. 2 5-Aminolevulinate <=> Porphobilinogen + 2 H2O (R00036, EC 4.2.1.24). Catalysed by porphobilinogen synthase: hemB (IC762_20585).
Porphobilinogen <=> Hydroxymethylbilane. 4 Porphobilinogen + H2O <=> Hydroxymethylbilane + 4 Ammonia (R00084, EC 2.5.1.61). Catalysed by hydroxymethylbilane synthase: hemC (IC762_09290).
Hydroxymethylbilane <=> Uroporphyrinogen III. Hydroxymethylbilane <=> Uroporphyrinogen III + H2O (R03165, EC 4.2.1.75). Catalysed by uroporphyrinogen-III synthase: IC762_01310, IC762_24725.
Uroporphyrinogen III <=> Precorrin 2. 2 S-Adenosyl-L-methionine + Uroporphyrinogen III <=> 2 S-Adenosyl-L-homocysteine + Precorrin 2 (R03194, EC 2.1.1.107). Catalysed by uroporphyrin-III C-methyltransferase / precorrin-2 dehydrogenase / sirohydrochlorin ferrochelatase: cobA (IC762_31955); uroporphyrin-III C-methyltransferase: cobA (IC762_13585).
Precorrin 2 <=> Sirohydrochlorin. Precorrin 2 + NAD+ <=> Sirohydrochlorin + NADH + H+ (R03947, EC 1.3.1.76). Catalysed by uroporphyrin-III C-methyltransferase / precorrin-2 dehydrogenase / sirohydrochlorin ferrochelatase: cobA.
Isocitrate <=> Glyoxylate. Isocitrate <=> Succinate + Glyoxylate (R00479, EC 4.1.3.1). Catalysed by isocitrate/methylisocitrate lyase: IC762_08545.
3-Phospho-D-glycerate <=> 3-Phosphonooxypyruvate. 3-Phospho-D-glycerate + NAD+ <=> 3-Phosphonooxypyruvate + NADH + H+ (R01513, EC 1.1.1.95). Catalysed by D-3-phosphoglycerate dehydrogenase / 2-oxoglutarate reductase: serA (IC762_07355), IC762_08275, IC762_11275, IC762_11310, IC762_13230, IC762_14660, IC762_18595, IC762_26470, IC762_29035, IC762_29080.
D-Ribose 5-phosphate <=> 5-Phospho-alpha-D-ribose 1-diphosphate. ATP + D-Ribose 5-phosphate <=> AMP + 5-Phospho-alpha-D-ribose 1-diphosphate (R01049, EC 2.7.6.1). Catalysed by ribose-phosphate pyrophosphokinase: IC762_06830.
D-Lysine <=> 6-Amino-2-oxohexanoate. D-Lysine + 2-Oxo acid <=> 6-Amino-2-oxohexanoate + D-Amino acid (R02851, EC 2.6.1.21). Catalysed by D-alanine transaminase: IC762_06070.
L-Serine <=> O-Acetyl-L-serine. L-Serine + Acetyl-CoA <=> O-Acetyl-L-serine + CoA (R00586, EC 2.3.1.30). Catalysed by serine O-acetyltransferase: IC762_05450, cysE (IC762_22940).
Hydrogen sulfide + O-Acetyl-L-serine <=> Acetate + L-Cysteine. O-Acetyl-L-serine + Hydrogen sulfide <=> L-Cysteine + Acetate (R00897, EC 2.5.1.47). Catalysed by cysteine synthase: IC762_02230, IC762_18160, cysK (IC762_18985).
L-Serine <=> 5,10-Methylenetetrahydromethanopterin. L-Serine + 5,6,7,8-Tetrahydromethanopterin <=> 5,10-Methylenetetrahydromethanopterin + Glycine + H2O (R09099, EC 2.1.2.1). Catalysed by glycine hydroxymethyltransferase: IC762_20550.
2-Phospho-D-glycerate <=> 3-Phospho-D-glycerate (R01518, EC 5.4.2.11). Catalysed by 2,3-bisphosphoglycerate-dependent phosphoglycerate mutase: IC762_00730.
alpha-D-Glucose 6-phosphate <=> beta-D-Fructose 6-phosphate (R02740, EC 5.3.1.9). Catalysed by transaldolase / glucose-6-phosphate isomerase: IC762_27525.
Homogentisate <=> 4-Maleylacetoacetate. Homogentisate + Oxygen <=> 4-Maleylacetoacetate (R02519, EC 1.13.11.5). Catalysed by homogentisate 1,2-dioxygenase: IC762_02490.
4-Maleylacetoacetate <=> 4-Fumarylacetoacetate (R03181, EC 5.2.1.2). Catalysed by maleylacetoacetate isomerase: maiA (IC762_03730), maiA (IC762_32350).
Benzene-1,2,4-triol <=> 2-Maleylacetate. Benzene-1,2,4-triol + Oxygen <=> 2-Maleylacetate (R03891, EC 1.13.11.37). Catalysed by hydroxyquinol 1,2-dioxygenase: IC762_10510.
Benzene-1,2,4-triol <=> 3-Hydroxy-cis,cis-muconate. Benzene-1,2,4-triol + Oxygen <=> 3-Hydroxy-cis,cis-muconate (R04061, EC 1.13.11.37). Catalysed by hydroxyquinol 1,2-dioxygenase: IC762_10510.
2,5-Dihydroxybenzoate <=> Maleylpyruvate. 2,5-Dihydroxybenzoate + Oxygen <=> Maleylpyruvate (R02656, EC 1.13.11.4). Catalysed by gentisate 1,2-dioxygenase: gtdA (IC762_03725), IC762_32565.
3-Fumarylpyruvate <=> Fumarate + Pyruvate. 3-Fumarylpyruvate + H2O <=> Fumarate + Pyruvate (R01085, EC 3.7.1.20). Catalysed by fumarylpyruvate hydrolase: IC762_19165, IC762_24620.
4-Hydroxybenzoate <=> Phenol. 4-Hydroxybenzoate <=> Phenol + CO2 (R01238, EC 4.1.1.61). Catalysed by flavin prenyltransferase: IC762_14080, IC762_29460.
3,4-Dihydroxybenzoate <=> 3-Carboxy-cis,cis-muconate. 3,4-Dihydroxybenzoate + Oxygen <=> 3-Carboxy-cis,cis-muconate (R01631, EC 1.13.11.3). Catalysed by protocatechuate 3,4-dioxygenase, alpha subunit: pcaG (IC762_02845); protocatechuate 3,4-dioxygenase, beta subunit: pcaH (IC762_02840).
Formate <=> CO2. Formate + NAD+ <=> H+ + CO2 + NADH (R00519, EC 1.17.1.9). Catalysed by formate dehydrogenase major subunit: fdhF (IC762_13065), fdhF (IC762_23420); formate dehydrogenase iron-sulfur subunit: IC762_13070; formate dehydrogenase subunit delta: IC762_13055; formate dehydrogenase subunit gamma: IC762_13075; formate dehydrogenase beta subunit: IC762_23425.
4-Hydroxybenzoate <=> 3,4-Dihydroxybenzoate. 4-Hydroxybenzoate + Oxygen + NADPH + H+ <=> 3,4-Dihydroxybenzoate + NADP+ + H2O (R01298, EC 1.14.13.2). Catalysed by p-hydroxybenzoate 3-monooxygenase: pobA (IC762_32920).
4-Hydroxybenzoate <=> 4-Hydroxybenzoyl-CoA. ATP + 4-Hydroxybenzoate + CoA <=> AMP + Diphosphate + 4-Hydroxybenzoyl-CoA (R01300, EC 6.2.1.27). Catalysed by 4-hydroxybenzoate-CoA ligase: IC762_32500.
Benzoyl-CoA <=> 2,3-Epoxy-2,3-dihydrobenzoyl-CoA. Benzoyl-CoA + NADPH + H+ + Oxygen <=> 2,3-Epoxy-2,3-dihydrobenzoyl-CoA + NADP+ + H2O (R09555, EC 1.14.13.208). Catalysed by benzoyl-CoA 2,3-epoxidase subunit B: boxB (IC762_32485).
4-Hydroxybenzoate <=> 4-Hydroxybenzoyl-CoA. 4-Hydroxybenzoyl-CoA + H2O <=> 4-Hydroxybenzoate + CoA (R01301, EC 3.1.2.23). Catalysed by 4-hydroxybenzoyl-CoA thioesterase: IC762_33960.
Benzoate <=> Benzoyl-CoA. ATP + Benzoate + CoA <=> AMP + Diphosphate + Benzoyl-CoA (R01422, EC 6.2.1.25). Catalysed by 4-hydroxybenzoate-CoA ligase: IC762_32500.
2,3-Dihydroxybenzoate <=> 3-Carboxy-2-hydroxymuconate semialdehyde. 2,3-Dihydroxybenzoate + Oxygen <=> 3-Carboxy-2-hydroxymuconate semialdehyde (R01507, EC 1.13.11.14). Catalysed by 2,3-dihydroxy-p-cumate/2,3-dihydroxybenzoate 3,4-dioxygenase: IC762_14195, IC762_14200, IC762_30575, IC762_30580.
3-Hydroxybenzoate <=> 2,5-Dihydroxybenzoate. 3-Hydroxybenzoate + Oxygen + NADH + H+ <=> 2,5-Dihydroxybenzoate + NAD+ + H2O (R02589, EC 1.14.13.24). Catalysed by 3-hydroxybenzoate 6-monooxygenase: IC762_03740.
2,3-Dihydroxytoluene <=> 2-Hydroxy-6-keto-2,4-heptadienoate. 2,3-Dihydroxytoluene + Oxygen <=> 2-Hydroxy-6-keto-2,4-heptadienoate (R04089, EC 1.13.11.2). Catalysed by catechol 2,3-dioxygenase: IC762_34510.
6-Hydroxynicotinate <=> 6-Oxo-1,4,5,6-tetrahydronicotinate. 6-Hydroxynicotinate + Reduced ferredoxin <=> 6-Oxo-1,4,5,6-tetrahydronicotinate + Oxidized ferredoxin (R03164, EC 1.3.7.1). Catalysed by 6-hydroxynicotinate reductase: IC762_10225.
6-Oxo-1,4,5,6-tetrahydronicotinate <=> 2-Formylglutarate. 6-Oxo-1,4,5,6-tetrahydronicotinate + 2 H2O <=> 2-Formylglutarate + Ammonia (R07984, EC 3.5.2.18). Catalysed by enamidase: IC762_10265.
Formaldehyde <=> S-(Hydroxymethyl)glutathione. Glutathione + Formaldehyde <=> S-(Hydroxymethyl)glutathione (R06982, EC 4.4.1.22). Catalysed by S-(hydroxymethyl)glutathione synthase: gfa (IC762_25680).
S-(Hydroxymethyl)glutathione <=> S-Formylglutathione. S-(Hydroxymethyl)glutathione + NAD+ <=> S-Formylglutathione + NADH + H+ (R06983, EC 1.1.1.284). Catalysed by S-(hydroxymethyl)glutathione dehydrogenase / alcohol dehydrogenase: IC762_25685, IC762_33140.
S-Formylglutathione <=> Formate. S-Formylglutathione + H2O <=> Formate + Glutathione (R00527, EC 3.1.2.12). Catalysed by S-formylglutathione hydrolase: fghA (IC762_25720).
D-Gluconic acid <=> 6-Phospho-D-gluconate. ATP + D-Gluconic acid <=> ADP + 6-Phospho-D-gluconate (R01737, EC 2.7.1.12). Catalysed by gluconokinase: IC762_27545.
D-Gluconic acid <=> 2-Keto-D-gluconic acid. D-Gluconic acid + FAD <=> 2-Keto-D-gluconic acid + FADH2 (R01741, EC 1.1.99.3). Catalysed by gluconate 2-dehydrogenase alpha chain: IC762_29950; gluconate 2-dehydrogenase gamma chain: IC762_29955.
2-Dehydro-3-deoxy-D-gluconate <=> (4S)-4,6-Dihydroxy-2,5-dioxohexanoate. 2-Dehydro-3-deoxy-D-gluconate + NAD+ <=> (4S)-4,6-Dihydroxy-2,5-dioxohexanoate + NADH + H+ (R01542, EC 1.1.1.127). Catalysed by 2-dehydro-3-deoxy-D-gluconate 5-dehydrogenase: IC762_17045.
L-Aspartate 4-semialdehyde <=> (2S,4S)-4-Hydroxy-2,3,4,5-tetrahydrodipicolinate. L-Aspartate 4-semialdehyde + Pyruvate <=> (2S,4S)-4-Hydroxy-2,3,4,5-tetrahydrodipicolinate + H2O (R10147, EC 4.3.3.7). Catalysed by 4-hydroxy-tetrahydrodipicolinate synthase: IC762_06895, dapA (IC762_08465), IC762_17160, IC762_20390, IC762_20735, IC762_21640, IC762_28425.
2-Oxohept-3-enedioate <=> 2,4-Dihydroxyhept-2-enedioate. 2-Oxohept-3-enedioate + H2O <=> 2,4-Dihydroxyhept-2-enedioate (R04132, EC 4.2.1.-). Catalysed by 2-oxo-hept-3-ene-1,7-dioate hydratase: hpaH (IC762_11585).
Pimeloyl-CoA <=> 6-Carboxyhex-2-enoyl-CoA. Pimeloyl-CoA + NAD+ <=> 6-Carboxyhex-2-enoyl-CoA + NADH + H+ (R05311, EC 1.3.1.62). Catalysed by pimeloyl-CoA dehydrogenase small subunit: pimD (IC762_33865).
3-Hydroxypimeloyl-CoA <=> 3-Oxopimeloyl-CoA. 3-Hydroxypimeloyl-CoA + NAD+ <=> 3-Oxopimeloyl-CoA + NADH + H+ (R05305, EC 1.1.1.35). Catalysed by 3-hydroxyacyl-CoA dehydrogenase / enoyl-CoA hydratase / 3-hydroxybutyryl-CoA epimerase: IC762_08375, IC762_14280, IC762_33535; 3-hydroxyacyl-CoA dehydrogenase: IC762_33880.
Xanthine <=> Urate. Xanthine + NAD+ + H2O <=> Urate + NADH + H+ (R02103, EC 1.17.1.4). Catalysed by xanthine dehydrogenase YagR molybdenum-binding subunit: IC762_09605, IC762_27855; xanthine dehydrogenase YagS FAD-binding subunit: IC762_07020, IC762_09600, IC762_27860; xanthine dehydrogenase YagT iron-sulfur-binding subunit: paoA (IC762_09595), IC762_27865.
(S)-Allantoin <=> Allantoate. (S)-Allantoin + H2O <=> Allantoate (R02425, EC 3.5.2.5). Catalysed by allantoinase: IC762_14020; allantoinase: puuE (IC762_09965).
Urea <=> HCO3- + Ammonia. Urea + 2 H2O <=> HCO3- + 2 Ammonia (R13420, EC 3.5.1.5). Catalysed by urease subunit alpha: ureC (IC762_32135); urease subunit beta: IC762_32150; urease subunit gamma: IC762_32155.
Ammonia <=> L-Glutamine. ATP + L-Glutamate + Ammonia <=> ADP + Orthophosphate + L-Glutamine (R00253, EC 6.3.1.2). Catalysed by glutamine synthetase: IC762_11090, IC762_16250, glnA (IC762_20190), IC762_32525.
Allantoate <=> (S)-Ureidoglycine. Allantoate + H2O <=> (S)-Ureidoglycine + Ammonia + CO2 (R02423, EC 3.5.3.9). Catalysed by allantoate deiminase: IC762_10000.
Urate <=> 5-Hydroxyisourate. Urate + NADH + H+ + Oxygen <=> 5-Hydroxyisourate + NAD+ + H2O (R09514, EC 1.14.13.113). Catalysed by FAD-dependent urate hydroxylase: IC762_02220.
Acrylic acid <=> Acrylamide. Acrylic acid + Ammonia <=> Acrylamide + H2O (R05551, EC 3.5.1.4). Catalysed by amidase: IC762_03170, IC762_11055, IC762_11120, IC762_11160, IC762_11295, IC762_13735, IC762_20760, IC762_23895, IC762_27405, IC762_33130.
Acrylamide <=> Acrylonitrile. Acrylamide <=> Acrylonitrile + H2O (R05379, EC 4.2.1.84). Catalysed by nitrile hydratase subunit alpha: nthA (IC762_18375); nitrile hydratase subunit beta: nthB (IC762_18370).
3'-Phosphoadenylyl sulfate <=> Adenylyl sulfate. 3'-Phosphoadenylyl sulfate + H2O <=> Adenylyl sulfate + Orthophosphate (R00508, EC 3.1.3.7). Catalysed by 3'(2'), 5'-bisphosphate nucleotidase: cysQ (IC762_28040).
Sulfite <=> Sulfate. Sulfite + H2O + 2 Ferricytochrome c <=> Sulfate + 2 Ferrocytochrome c + 2 H+ (R00528, EC 1.8.2.1). Catalysed by sulfite dehydrogenase (cytochrome) subunit B: IC762_28320; sulfite dehydrogenase (cytochrome) subunit A: IC762_28315.
O-Succinyl-L-homoserine + Hydrogen sulfide <=> L-Homocysteine + Succinate (R01288, EC 2.5.1.-). Catalysed by O-succinylhomoserine sulfhydrylase: IC762_33855.
3-Oxoadipate <=> 2-Maleylacetate. 3-Oxoadipate + NAD+ <=> 2-Maleylacetate + NADH + H+ (R02988, EC 1.3.1.32). Catalysed by maleylacetate reductase: IC762_28460, IC762_34695.
3-Oxoadipate <=> 2-Maleylacetate. 3-Oxoadipate + NADP+ <=> 2-Maleylacetate + NADPH + H+ (R02989, EC 1.3.1.32). Catalysed by maleylacetate reductase: IC762_28460, IC762_34695.
Methanethiol <=> Hydrogen sulfide. Methanethiol + Oxygen + H2O <=> Hydrogen sulfide + Formaldehyde + Hydrogen peroxide (R01851, EC 1.8.3.4). Catalysed by methanethiol oxidase: IC762_34895.
Anthranilate <=> Anthraniloyl-CoA. ATP + Anthranilate + CoA <=> AMP + Diphosphate + Anthraniloyl-CoA (R00982, EC 6.2.1.32). Catalysed by 2-aminobenzoate-CoA ligase: IC762_13325.
Anthraniloyl-CoA <=> 2-Amino-5-oxocyclohex-1-enecarbonyl-CoA. Anthraniloyl-CoA + Oxygen + 2 NADH + 2 H+ <=> 2-Amino-5-oxocyclohex-1-enecarbonyl-CoA + H2O + 2 NAD+ (R03998, EC 1.14.13.40). Catalysed by anthraniloyl-CoA monooxygenase: IC762_13280.
Anthraniloyl-CoA <=> 2-Amino-5-oxocyclohex-1-enecarbonyl-CoA. Anthraniloyl-CoA + Oxygen + 2 NADPH + 2 H+ <=> 2-Amino-5-oxocyclohex-1-enecarbonyl-CoA + H2O + 2 NADP+ (R03999, EC 1.14.13.40). Catalysed by anthraniloyl-CoA monooxygenase: IC762_13280.
Thiosulfate <=> Sulfite. Thiosulfate + Cyanide ion <=> Sulfite + Thiocyanate (R01931, EC 2.8.1.1). Catalysed by thiosulfate/3-mercaptopyruvate sulfurtransferase: IC762_02890, sseA (IC762_08895), IC762_23750.
D-Glucose 1-phosphate <=> UDP-glucose. UTP + D-Glucose 1-phosphate <=> Diphosphate + UDP-glucose (R00289, EC 2.7.7.9). Catalysed by UTP--glucose-1-phosphate uridylyltransferase: galU (IC762_31845).
UDP-glucose <=> UDP-glucuronate. UDP-glucose + H2O + 2 NAD+ <=> UDP-glucuronate + 2 NADH + 2 H+ (R00286, EC 1.1.1.22). Catalysed by UDPglucose 6-dehydrogenase: IC762_12865, IC762_34415.
O-Phospho-L-serine <=> L-Serine. O-Phospho-L-serine + H2O <=> L-Serine + Orthophosphate (R00582, EC 3.1.3.3). Catalysed by phosphoserine phosphatase: serB (IC762_26330).
Ethanol <=> Acetaldehyde. Ethanol + NAD+ <=> Acetaldehyde + NADH + H+ (R00754, EC 1.1.1.1). Catalysed by alcohol dehydrogenase: IC762_01760, IC762_10465; S-(hydroxymethyl)glutathione dehydrogenase / alcohol dehydrogenase: IC762_25685, IC762_33140; alcohol dehydrogenase, propanol-preferring: IC762_15965.
D-Fructose 1-phosphate <=> Glycerone phosphate. D-Fructose 1-phosphate <=> Glycerone phosphate + D-Glyceraldehyde (R02568, EC 4.1.2.13). Catalysed by fructose-bisphosphate aldolase, class I: IC762_05180; fructose-bisphosphate aldolase, class II: IC762_05185, IC762_13385.
D-Glucose 1-phosphate <=> alpha-D-Glucose. D-Glucose 1-phosphate + H2O <=> alpha-D-Glucose + Orthophosphate (R00947, EC 3.1.3.10). Catalysed by glucose-1-phosphatase: IC762_19685.
alpha-D-Glucose <=> beta-D-Glucose (R01602, EC 5.1.3.3). Catalysed by aldose 1-epimerase: IC762_08105.
D-Glucono-1,5-lactone <=> D-Gluconic acid. D-Glucono-1,5-lactone + H2O <=> D-Gluconic acid (R01519, EC 3.1.1.17). Catalysed by gluconolactonase: IC762_07715, IC762_08360, IC762_08855, IC762_10535, IC762_10655, IC762_11480, IC762_22365.
beta-D-Glucose <=> beta-D-Glucose 6-phosphate. Polyphosphate + beta-D-Glucose <=> Polyphosphate + beta-D-Glucose 6-phosphate (R02187, EC 2.7.1.63). Catalysed by polyphosphate glucokinase: IC762_16450.
alpha-D-Glucose <=> alpha-D-Glucose 6-phosphate. Polyphosphate + alpha-D-Glucose <=> Polyphosphate + alpha-D-Glucose 6-phosphate (R02189, EC 2.7.1.63). Catalysed by polyphosphate glucokinase: IC762_16450.
D-Glucose 1-phosphate <=> alpha-D-Glucose 6-phosphate (R00959, EC 5.4.2.2). Catalysed by phosphoglucomutase: IC762_28435; phosphomannomutase / phosphoglucomutase: IC762_34380.
Butanoyl-CoA <=> Crotonoyl-CoA. Butanoyl-CoA + NAD+ <=> Crotonoyl-CoA + NADH + H+ (R01171, EC 1.3.1.44). Catalysed by enoyl-[acyl-carrier protein] reductase / trans-2-enoyl-CoA reductase (NAD+): IC762_00250.
4-Methoxybenzoate <=> 4-Hydroxybenzoate. 4-Methoxybenzoate + Reduced acceptor + Oxygen <=> 4-Hydroxybenzoate + Formaldehyde + Acceptor + H2O (R01306, EC 1.14.99.15). Catalysed by 4-methoxybenzoate monooxygenase (O-demethylating): IC762_32605.
Benzoyl phosphate <=> Benzoate. Benzoyl phosphate + H2O <=> Benzoate + Orthophosphate (R01421, EC 3.6.1.7). Catalysed by acylphosphatase: IC762_21415.
Pyridoxamine <=> Pyridoxal. Pyridoxamine + H2O + Oxygen <=> Pyridoxal + Ammonia + Hydrogen peroxide (R01710, EC 1.4.3.5). Catalysed by pyridoxamine 5'-phosphate oxidase: pdxH (IC762_09500).
Pyridoxine <=> Pyridoxal. Pyridoxine + Oxygen <=> Pyridoxal + Hydrogen peroxide (R01711, EC 1.4.3.5). Catalysed by pyridoxamine 5'-phosphate oxidase: pdxH.
L-Homoserine <=> O-Phospho-L-homoserine. ATP + L-Homoserine <=> ADP + O-Phospho-L-homoserine (R01771, EC 2.7.1.39). Catalysed by homoserine kinase type II: IC762_04360.
O-Phospho-L-homoserine <=> L-Threonine. O-Phospho-L-homoserine + H2O <=> L-Threonine + Orthophosphate (R01466, EC 4.2.3.1). Catalysed by threonine synthase: IC762_02245, IC762_03875, IC762_19385.
L-Threonine <=> Glycine. L-Threonine <=> Glycine + Acetaldehyde (R00751, EC 4.1.2.48). Catalysed by threonine aldolase: IC762_15645, IC762_23590.
L-Homoserine <=> L-Aspartate 4-semialdehyde. L-Homoserine + NAD+ <=> L-Aspartate 4-semialdehyde + NADH + H+ (R01773, EC 1.1.1.3). Catalysed by homoserine dehydrogenase: IC762_17115.
L-Homoserine <=> L-Aspartate 4-semialdehyde. L-Homoserine + NADP+ <=> L-Aspartate 4-semialdehyde + NADPH + H+ (R01775, EC 1.1.1.3). Catalysed by homoserine dehydrogenase: IC762_17115.
L-Homoserine <=> O-Succinyl-L-homoserine. Succinyl-CoA + L-Homoserine <=> CoA + O-Succinyl-L-homoserine (R01777, EC 2.3.1.46). Catalysed by homoserine O-acetyltransferase/O-succinyltransferase: IC762_07230, IC762_08015, IC762_08975, IC762_13745, IC762_31530.
3-Hydroxy-9,10-secoandrosta-1,3,5(10)-triene-9,17-dione <=> 3,4-Dihydroxy-9,10-secoandrosta-1,3,5(10)-triene-9,17-dione. 3-Hydroxy-9,10-secoandrosta-1,3,5(10)-triene-9,17-dione + Reduced FMN + Oxygen <=> 3,4-Dihydroxy-9,10-secoandrosta-1,3,5(10)-triene-9,17-dione + FMN + H2O (R09819, EC 1.14.14.12). Catalysed by 3-hydroxy-9,10-secoandrosta-1,3,5(10)-triene-9,17-dione monooxygenase: IC762_22750, IC762_25405.

Name of this pathway: Microbial metabolism in diverse environments - Bradyrhizobium genosp. L
KEGG pathway bgk01120
